Cardiolipin Biosynthesis CL(i-13:0/i-21:0/i-21:0/i-16:0) (SMP0060122, PW061070)

Organism: Homo sapiens
Category: Disease

Summary
Cardiolipin (CL) is an important component of the inner mitochondrial membrane where it constitutes about 20% of the total lipid composition. It is essential for the optimal function of numerous enzymes that are involved in mitochondrial energy metabolism. (Wikipedia) Cardiolipin biosynthesis occurs mainly in the mitochondria, but there also exists an alternative synthesis route for CDP-diacylglycerol that takes place in the endoplasmic reticulum. This second route may supplement this pathway. All membrane-localized enzymes are coloured dark green in the image. First, dihydroxyacetone phosphate (or glycerone phosphate) from glycolysis is used by the cytosolic enzyme glycerol-3-phosphate dehydrogenase [NAD(+)] to synthesize sn-glycerol 3-phosphate. Second, the mitochondrial outer membrane enzyme glycerol-3-phosphate acyltransferase esterifies an acyl-group to the sn-1 position of sn-glycerol 3-phosphate to form 1-acyl-sn-glycerol 3-phosphate (lysophosphatidic acid or LPA). Third, the enzyme 1-acyl-sn-glycerol-3-phosphate acyltransferase converts LPA into phosphatidic acid (PA or 1,2-diacyl-sn-glycerol 3-phosphate) by esterifying an acyl-group to the sn-2 position of the glycerol backbone. PA is then transferred to the inner mitochondrial membrane to continue cardiolipin synthesis. Fourth, magnesium-dependent phosphatidate cytidylyltransferase catalyzes the conversion of PA into CDP-diacylglycerol. Fifth, CDP-diacylglycerol--glycerol-3-phosphate 3-phosphatidyltransferase synthesizes phosphatidylglycerophosphate (PGP). Sixth, phosphatidylglycerophosphatase and protein-tyrosine phosphatase dephosphorylates PGP to form phosphatidylglycerol (PG). Last, cardiolipin synthase catalyzes the synthesis of cardiolipin by transferring a phosphatidyl group from a second CDP-diacylglycerol to PG. It requires a divalent metal cation cofactor. Newly synthesized cardiolipins undergo remodeling, a process carried out by the enzyme tafazzin. A mutated tafazzin gene disrupts this post-synthetic remodeling and causes Barth syndrome (BTHS), an X-linked human disease (PMID: 16973164). BTHS patients seem to lack acyl specificity and consequently, many potential cardiolipin species can exist (PMID: 16226238).

Reactions and transport
1. NADH + Dihydroxyacetone phosphate + Hydrogen Ion => NAD + Glycerol 3-phosphate; catalyst: Glycerol-3-phosphate dehydrogenase [NAD(+)], cytoplasmic (GPD1)
2. Isotridecanoyl-CoA + Glycerol 3-phosphate => Coenzyme A + LPA(i-13:0/0:0); catalyst: Glycerol-3-phosphate acyltransferase 1, mitochondrial (GPAM)
3. LPA(i-13:0/0:0) + Isoheneicosanoyl-CoA => Coenzyme A + PA(i-13:0/i-21:0); catalyst: 1-acyl-sn-glycerol-3-phosphate acyltransferase epsilon (AGPAT5)
4. Cytidine triphosphate + PA(i-13:0/i-21:0) => CDP-DG(i-13:0/i-21:0) + Pyrophosphate; catalyst: Phosphatidate cytidylyltransferase 2 (CDS2); EC 2.7.7.41
5. CDP-DG(i-13:0/i-21:0) + Glycerol 3-phosphate => Cytidine monophosphate + PGP(i-13:0/i-21:0); catalyst: CDP-diacylglycerol--glycerol-3-phosphate 3-phosphatidyltransferase, mitochondrial (PGS1); EC 2.7.8.5
6. PGP(i-13:0/i-21:0) + Water => PG(i-13:0/i-21:0) + Phosphate; catalyst: Phosphatidylglycerophosphatase and protein-tyrosine phosphatase 1 (PTPMT1)
7. CDP-DG(i-21:0/i-16:0) + PG(i-13:0/i-21:0) => Cytidine monophosphate + CL(i-13:0/i-21:0/i-21:0/i-16:0); catalyst: Cardiolipin synthase (CRLS1)

Linked pathways
Glycolysis via Dihydroxyacetone phosphate

Proteins
Phosphatidate cytidylyltransferase 2 (CDS2, O95674); Cardiolipin synthase (CRLS1, Q9UJA2); CDP-diacylglycerol--glycerol-3-phosphate 3-phosphatidyltransferase, mitochondrial (PGS1, Q32NB8); Glycerol-3-phosphate acyltransferase 1, mitochondrial (GPAM, Q9HCL2); Glycerol-3-phosphate dehydrogenase [NAD(+)], cytoplasmic (GPD1, P21695); Phosphatidylglycerophosphatase and protein-tyrosine phosphatase 1 (PTPMT1, Q8WUK0); 1-acyl-sn-glycerol-3-phosphate acyltransferase epsilon (AGPAT5, Q9NUQ2)

Metabolites
CDP-DG(i-13:0/i-21:0); CDP-DG(i-21:0/i-16:0); CL(i-13:0/i-21:0/i-21:0/i-16:0); Coenzyme A; Cytidine monophosphate; Cytidine triphosphate; Dihydroxyacetone phosphate; Glycerol 3-phosphate; Hydrogen Ion; Isoheneicosanoyl-CoA; Isotridecanoyl-CoA; LPA(i-13:0/0:0); NAD; NADH; PA(i-13:0/i-21:0); PG(i-13:0/i-21:0); PGP(i-13:0/i-21:0); Phosphate; Pyrophosphate; Water

References
PMID 16678169, PMID 21173190, PMID 22409430, PMID 18238778, PMID 16460752, PMID 24549054, PMID 7772607, PMID 14702039, PMID 17974005